GCA_900200035.1 (dienerlab/2026_strain_course): vanillin and vanillate degradation II
Organism: an organism or community that the file does not name
4 reactions and 12 genes.

reaction | equation | compartment | EC | gene rule | PMID
vanillin:NAD oxidoreductase | H2O + NAD + Vanillin → 2 H+ + NADH + Vanillate | cytosol | 1.2.1.67 | FZTC01000012_1_65 or FZTC01000014_1_61 or FZTC01000014_1_76 or FZTC01000015_1_42 or FZTC01000015_1_516 or FZTC01000017_1_115 or FZTC01000019_1_121 or FZTC01000019_1_164 or FZTC01000019_1_171 or FZTC01000019_1_464 or FZTC01000019_1_53 | -
vanillate:oxygen oxidoreductase (demethylating) | H+ + O2 + NADH + Vanillate → H2O + NAD + Formaldehyde + Protocatechuate | cytosol | 1.14.13.82 | FZTC01000017_1_73 | -
Vanillin: NAD oxidoreductase (34dhbald) | H2O + NAD + Protocatechualdehyde ⇌ H+ + NADH + Protocatechuate | cytosol | 1.2.1.67 | FZTC01000012_1_65 or FZTC01000014_1_61 or FZTC01000014_1_76 or FZTC01000015_1_42 or FZTC01000015_1_516 or FZTC01000017_1_115 or FZTC01000019_1_121 or FZTC01000019_1_164 or FZTC01000019_1_171 or FZTC01000019_1_464 or FZTC01000019_1_53 | -
G6PDH1 | NAD + D-glucose-6-phosphate → H+ + NADH + 6-phospho-D-glucono-1-5-lactone | cytosol | 1.2.1.67 | FZTC01000014_1_76 or FZTC01000015_1_42 or FZTC01000015_1_516 or FZTC01000017_1_115 or FZTC01000019_1_121 or FZTC01000019_1_164 or FZTC01000019_1_171 or FZTC01000019_1_53 | -